AGORA2 Escherichia coli DEC10A: O-glycan degradation
Organism: Escherichia coli DEC10A
4 reactions and 2 genes.

1. GD1b synthase
   CMP-N-acetyl-beta-neuraminate(2-) + ganglioside GM1 ⇌ CMP + GD1b + H+  (cytosol)
   Genes: BD17_RS02715 or WP_000347235.1

2. GD2 synthase
   N-Acetyl-D-galactosaminyl-1,4-beta-N-acetylneuraminyl-2,3-alpha-D- galactosyl-1,4-beta-D-glucosylceramide + CMP-N-acetyl-beta-neuraminate(2-) ⇌ CMP + GD2 + H+  (cytosol)
   Genes: BD17_RS02715 or WP_000347235.1

3. GQ1 synthase
   CMP-N-acetyl-beta-neuraminate(2-) + GT1a ⇌ CMP + GQ1 + H+  (cytosol)
   Genes: BD17_RS02715 or WP_000347235.1

4. GT1b synthase
   CMP-N-acetyl-beta-neuraminate(2-) + N-acetylneuraminosyl-D-galactosyl-N-acetyl-D-galactosaminyl-(N-acetylneuraminosyl)-D-galactosyl-D-glucosylceramide dianion ⇌ CMP + GT1b + H+  (cytosol)
   Genes: BD17_RS02715 or WP_000347235.1

Genes: BD17_RS02715, WP_000347235.1